KBase model GCF_001693675.1: Alanine, aspartate and glutamate metabolism
Organism: Streptomyces clavuligerus
17 reactions and 32 genes.
The model file names no subsystems; reactions are grouped by the subsystem or pathway that their identifiers have in BiGG, VMH, KEGG or MetaCyc, so a group may be only a fragment of its pathway.

- H2O + O2 + L-Aspartate => NH3 + H2O2 + Oxaloacetate in the cytosol. L-Aspartic acid:oxygen oxidoreductase (deaminating) (EC 1.4.3.16, 1.4.3.2), encoded by BB341_RS16450.
- 2-Oxoglutarate + L-Aspartate <=> L-Glutamate + Oxaloacetate in the cytosol. L-Aspartate:2-oxoglutarate aminotransferase (EC 2.6.1.1), encoded by BB341_RS23905 and BB341_RS15240 and BB341_RS10585 and BB341_RS29445 and BB341_RS26180 and BB341_RS29965 and BB341_RS09935 and BB341_RS11820 and BB341_RS14850 and BB341_RS24655.
- L-Glutamine + D-fructose-6-phosphate <=> L-Glutamate + D-Glucosamine phosphate in the cytosol. L-glutamine:D-fructose-6-phosphate isomerase (deaminating) (EC 2.6.1.16), encoded by BB341_RS18575 and BB341_RS10325.
- 2 H2O + NAD + 1-Pyrroline-5-carboxylate <=> NADH + L-Glutamate + H+ in the cytosol. (S)-1-pyrroline-5-carboxylate:NAD+ oxidoreductase (EC 1.5.1.12), encoded by BB341_RS06685.
- H2O + NAD + L-Glutamate <=> NADH + NH3 + 2-Oxoglutarate + H+ in the cytosol. L-Glutamate:NAD+ oxidoreductase (deaminating) (EC 1.4.1.2, 1.4.1.3, 1.4.1.4), encoded by BB341_RS17885 or BB341_RS02755.
- 2-Oxoglutarate + GABA <=> L-Glutamate + 4-Oxobutanoate in the cytosol. 4-Aminobutanoate:2-oxoglutarate aminotransferase (EC 2.6.1.19), encoded by BB341_RS05995.
- ATP + NH3 + L-Glutamate => ADP + Phosphate + L-Glutamine + H+ in the cytosol. L-Glutamate:ammonia ligase (ADP-forming) (EC 6.3.1.2), encoded by (BB341_RS21050 and BB341_RS20820) or BB341_RS20995.
- H2O + ATP + L-Aspartate + L-Glutamine => PPi + AMP + L-Glutamate + 2 H+ + L-Asparagine in the cytosol. L-aspartate:L-glutamine amido-ligase (AMP-forming) (EC 6.3.5.4), encoded by BB341_RS00325 and BB341_RS29465.
- H2O + NADP + L-Glutamate <=> NADPH + NH3 + 2-Oxoglutarate + H+ in the cytosol. L-Glutamate:NADP+ oxidoreductase (deaminating) (EC 1.4.1.3, 1.4.1.4), encoded by BB341_RS02755.
- NADP + 2 L-Glutamate <=> NADPH + 2-Oxoglutarate + L-Glutamine + H+ in the cytosol. L-Glutamate:NADP+ oxidoreductase (transaminating) (EC 1.4.1.13), encoded by BB341_RS21930 and BB341_RS21935.
- H2O + L-Glutamine => NH3 + L-Glutamate in the cytosol. L-Glutamine amidohydrolase (EC 3.5.1.2, 3.5.1.38, 6.3.5.4), encoded by BB341_RS20780.
- L-Glutamate + H+ => CO2 + GABA in the cytosol. L-glutamate 1-carboxy-lyase (4-aminobutanoate-forming) (EC 4.1.1.15), encoded by BB341_RS16315.
- H2O + NADP + 4-Oxobutanoate => NADPH + Succinate + 2 H+ in the cytosol. Succinate-semialdehyde:NADP+ oxidoreductase (EC 1.2.1.16, 1.2.1.79), encoded by BB341_RS29095.
- H2O + NAD + 4-Oxobutanoate => NADH + Succinate + 2 H+ in the cytosol. Succinate-semialdehyde:NAD+ oxidoreductase (EC 1.2.1.16, 1.2.1.24), encoded by BB341_RS26575.
- H2O + NAD + L-Alanine <=> NADH + NH3 + Pyruvate + H+ in the cytosol. L-Alanine:NAD+ oxidoreductase (deaminating) (EC 1.4.1.1), encoded by BB341_RS23080.
- ATP + L-Aspartate + Citrulline <=> PPi + AMP + 2 H+ + L-Argininosuccinate in the cytosol. L-Citrulline:L-aspartate ligase (AMP-forming) (EC 6.3.4.5), encoded by BB341_RS23970.
- L-Argininosuccinate <=> L-Arginine + Fumarate in the cytosol. 2-(Nomega-L-arginino)succinate arginine-lyase (fumarate-forming) (EC 4.3.2.1), encoded by BB341_RS23975 and BB341_RS00080.